Cardiolipin Biosynthesis CL(i-12:0/13:0/20:0/20:0) (SMP0305944)

Organism: Mus musculus
Category: Metabolite Pathway / Metabolic

Summary:
Cardiolipin (CL) is an important component of the inner mitochondrial membrane where it constitutes about 20% of the total lipid composition. It is essential for the optimal function of numerous enzymes that are involved in mitochondrial energy metabolism (Wikipedia). Cardiolipin biosynthesis occurs mainly in the mitochondria, but there also exists an alternative synthesis route for CDP-diacylglycerol that takes place in the endoplasmic reticulum. This second route may supplement this pathway. All membrane-localized enzymes are coloured dark green in the image. First, dihydroxyacetone phosphate (or glycerone phosphate) from glycolysis is used by the cytosolic enzyme glycerol-3-phosphate dehydrogenase [NAD(+)] to synthesize sn-glycerol 3-phosphate. Second, the mitochondrial outer membrane enzyme glycerol-3-phosphate acyltransferase esterifies an acyl-group to the sn-1 position of sn-glycerol 3-phosphate to form 1-acyl-sn-glycerol 3-phosphate (lysophosphatidic acid or LPA). Third, the enzyme 1-acyl-sn-glycerol-3-phosphate acyltransferase converts LPA into phosphatidic acid (PA or 1,2-diacyl-sn-glycerol 3-phosphate) by esterifying an acyl-group to the sn-2 position of the glycerol backbone. PA is then transferred to the inner mitochondrial membrane to continue cardiolipin synthesis. Fourth, magnesium-dependent phosphatidate cytidylyltransferase catalyzes the conversion of PA into CDP-diacylglycerol. Fifth, CDP-diacylglycerol--glycerol-3-phosphate 3-phosphatidyltransferase synthesizes phosphatidylglycerophosphate (PGP). Sixth, phosphatidylglycerophosphatase and protein-tyrosine phosphatase dephosphorylates PGP to form phosphatidylglycerol (PG). Last, cardiolipin synthase catalyzes the synthesis of cardiolipin by transferring a phosphatidyl group from a second CDP-diacylglycerol to PG. It requires a divalent metal cation cofactor.

Reactions among these elements:
1. Dihydroxyacetone phosphate + NADH => Glycerol 3-phosphate + NAD; catalyst: Glycerol-3-phosphate dehydrogenase [NAD(+)], cytoplasmic (Gpd1)
2. Isododecanoyl-CoA + Glycerol 3-phosphate => Coenzyme A + LysoPA(i-12:0/0:0); catalyst: Glycerol-3-phosphate acyltransferase

Proteins:
Glycerol-3-phosphate dehydrogenase [NAD(+)], cytoplasmic (Gpd1, P13707); Glycerol-3-phosphate dehydrogenase [NAD(+)], cytoplasmic (Gpd1, Q5DTS5); 1-Acyl-sn-glycerol-3-phosphate acyltransferase epsilon (Agpat5, Q9D1E8); 1-acyl-sn-glycerol-3-phosphate acyltransferase epsilon (Agpat5, Q8CGN6); Phosphatidate cytidylyltransferase 2 (Cds2, Q99L43); Phosphatidate cytidylyltransferase 2 (Cds2, Q6NSU1); CDP-diacylglycerol--glycerol-3-phosphate 3-phosphatidyltransferase, mitochondrial (Pgs1, Q8BHF7); CDP-diacylglycerol--glycerol-3-phosphate 3-phosphatidyltransferase, mitochondrial (Pgs1, Q8R4R7); Phosphatidylglycerophosphatase and protein-tyrosine phosphatase 1 (Ptpmt1, Q66GT5); Phosphatidylglycerophosphatase and protein-tyrosine phosphatase 1 (Ptpmt1, Q9D622); Glycerol-3-phosphate acyltransferase; Cardiolipin synthase

Genes in the diagram:
Gpam, Crls1

Metabolites:
CDP-DG(20:0/20:0); Coenzyme A; Cytidine monophosphate; Cytidine triphosphate; Dihydroxyacetone phosphate; Glycerol 3-phosphate; Hydrogen Ion; Isododecanoyl-CoA; LysoPA(i-12:0/0:0); NAD; NADH; PG(16:0/16:0); Phosphate; Pyrophosphate; Tridecanoyl-CoA; Water

References:
PMID 3027100, PMID 3755721, PMID 3015943, PMID 1721057, PMID 16682971, PMID 16141072